UDP-N-acetylmuramoyl-pentapeptide biosynthesis III (meso-diaminopimelate containing) in Parabacteroides merdae ATCC 43184
Subsystem of Generated by homology with MetaCyc database (JunGeng/Microbiota-D3), a genome-scale metabolic model of Parabacteroides merdae ATCC 43184. It holds 3 reactions and 3 genes.

reaction | equation | compartment | EC | gene rule | PMID
UDPNACETYLGLUCOSAMENOLPYRTRANS-RXN: UDP-N-acetylglucosamine 1-carboxyvinyltransferase;UDP-N-acetylglucosamine enolpyruvyl transferase | phosphoenolpyruvate + UDP-N-acetyl-alpha-D-glucosamine → phosphate + UDP-N-acetyl-alpha-D-glucosamine-enolpyruvate | system | 2.5.1.7 | murA [WP_005641366.1] | -
UDPNACETYLMURAMATEDEHYDROG-RXN: UDP-N-acetylenolpyruvylglucosamine reductase;UDP-N-acetylenolpyruvoylglucosamine reductase | NADPH + H+ + UDP-N-acetyl-alpha-D-glucosamine-enolpyruvate → NADP+ + UDP-N-acetyl-alpha-D-muramate | system | 1.3.1.98 | murB [WP_005635147.1] | -
UDP-NACMUR-ALA-LIG-RXN: UDP-N-acetylmuramatemdashL-alanine ligase;UDP-N-acetylmuramate--L-alanine ligase;UDP-N-acetylmuramoyl--L-alanine ligase | ATP + L-alanine + UDP-N-acetyl-alpha-D-muramate → ADP + UDP-N-acetyl-alpha-D-muramoyl-L-alanine + H+ + phosphate | system | 6.3.2.8 | murC [WP_005634298.1] | -

Genes: murB, murA, murC